Cardiolipin Biosynthesis CL(12:0/18:0/18:0/18:1(11Z)) (PW007906)

Organism: Saccharomyces cerevisiae S288C
Source: YMDB

Reactions of these enzymes among the pathway's metabolites:
1. PA(12:0/18:0) + Hydrogen Ion + Cytidine triphosphate => Pyrophosphate + CDP-DG(12:0/18:0); enzyme: Phosphatidate cytidylyltransferase (CDS1), Phosphatidate cytidylyltransferase, mitochondrial (TAM41)
2. CDP-DG(12:0/18:0) + Glycerol 3-phosphate => PGP(12:0/18:0) + Hydrogen Ion + Cytidine monophosphate; enzyme: CDP-diacylglycerol--glycerol-3-phosphate 3-phosphatidyltransferase (PGS1)
3. PGP(12:0/18:0) + Water => Phosphate + PG(12:0/18:0); enzyme: Phosphatidylglycerophosphatase GEP4, mitochondrial (GEP4)
4. PG(12:0/18:0) + CDP-DG(18:0/18:1(11Z)) => Cytidine monophosphate + Hydrogen Ion + CL(12:0/18:0/18:0/18:1(11Z)); enzyme: Cardiolipin synthase (CRD1)
5. CL(12:0/18:0/18:0/18:1(11Z)) => 1-MLCL(0:0/12:0/18:0/18:0); enzyme: Cld1p (N1P9W4)
6. 2-MLCL(12:0/18:0/18:0/0:0) => CL(12:0/18:0/18:0/18:1(11Z)); enzyme: Taz1p (N1NWI7)

Proteins:
Probable 1-acyl-sn-glycerol-3-phosphate acyltransferase (SLC1, YDL052C, P33333); Glycerol-3-phosphate O-acyltransferase 1 (GPT1, YBL011W, P32784); Glycerol-3-phosphate O-acyltransferase 2 (GPT2, YKR067W, P36148); Lysophospholipid acyltransferase (ALE1, YOR175C, Q08548); CDP-diacylglycerol--glycerol-3-phosphate 3-phosphatidyltransferase (PGS1, YCL004W, P25578); Phosphatidate cytidylyltransferase (CDS1, YBR029C, P38221); Cardiolipin synthase (CRD1, YDL142C, Q07560); Lipase 5 (TGL5, YOR081C, Q12043); Lipase 4 (TGL4, YKR089C, P36165); Phosphatidylglycerophosphatase GEP4, mitochondrial (GEP4, YHR100C, P38812); Taz1p (N1NWI7); Cld1p (N1P9W4); Mitochondrial distribution and morphology protein 35 (MDM35, YKL053C-A, O60200); Mitochondrial distribution and morphology protein 10 (MDM10, YAL010C, P18409); Maintenance of mitochondrial morphology protein 1 (MMM1, YLL006W, P41800); Mitochondrial distribution and morphology protein 34 (MDM34, YGL219C, P53083); Phosphatidate cytidylyltransferase, mitochondrial (TAM41, YGR046W, P53230); Protein UPS1, mitochondrial (UPS1, YLR193C, Q05776); Lysophosphatidic acid:oleoyl-CoA acyltransferase 1 (LOA1, YPR139C, Q06508); Mitochondrial distribution and morphology protein 12 (MDM12, YOL009C, Q92328)

Metabolites:
Coenzyme A; Glycerol 3-phosphate; Pyrophosphate; LPA(16:0/0:0); Cytidine triphosphate; Palmityl-CoA; Dihydroxyacetone phosphate; Cytidine monophosphate; NADPH; NADP; hexadec-2-enoyl-CoA; palmitoyl-CoA; hydron; water; phosphate; PA(16:0/16:1(9Z)); CL(12:0/18:0/18:0/18:1(11Z)); 1-MLCL(0:0/12:0/18:0/18:0); 2-MLCL(12:0/18:0/18:0/0:0); CDP-DG(12:0/18:0); CDP-DG(18:0/18:1(11Z)); PA(12:0/18:0); PGP(12:0/18:0); PG(12:0/18:0); Glycerone phosphate